A KEGG organism pathway
Organism: Vibrio parahaemolyticus RIMD 2210633 (Prokaryotes > Bacteria > other Gammaproteobacteria > Vibrio)
The steps and any description are KEGG's general ones. This genome's genes are matched to them by orthology.

Genes:
* VP2591: putative 5-formyltetrahydrofolate cyclo-ligase-family protein [K01934; EC 6.3.3.2]
* VP0333: dihydrofolate reductase [K00287; EC 1.5.1.3]
* VP0715: serine hydroxymethyltransferase [K00600; EC 2.1.2.1]
* VPA0803: serine hydroxymethyltransferase [K00600; EC 2.1.2.1]
* VP0524: thymidylate synthase [K00560; EC 2.1.1.45]
* VP2717: cobalamin-dependent methionine synthase [K00548; EC 2.1.1.13]

This pathway is Folate transport and metabolism - Vibrio parahaemolyticus RIMD 2210633.
KEGG pathway vpa04981
Class: Organismal Systems > Digestive system
